One subsystem of SRR9206015.asm1 (Gibbons-Lab/2021_microbiome_course_data), a genome-scale metabolic model of an organism or community that the file does not name: 4 reactions and 4 genes.
The model file names no subsystems; reactions are grouped by the subsystem or pathway that their identifiers have in BiGG, VMH, KEGG or MetaCyc, so a group may be only a fragment of its pathway.

- CTP + D-Tagatose 6-phosphate → CDP + H+ + D-Tagatose 1,6-biphosphate in the cytosol. CT6PT, encoded by k141_2639_1.
- Beta D-Galactose → D-Galactose in the cytosol. Aldose 1-epimerase (galactose) (EC 5.1.3.3), encoded by k141_2294_20 or k141_382_64.
- H2O + Raffinose → D-Galactose + Sucrose in the cytosol. Raffinose galactohydrolase (EC 3.2.1.22), encoded by k141_3574_154.
- D-Tagatose 6-phosphate + UTP → H+ + D-Tagatose 1,6-biphosphate + UDP in the cytosol. UT6PT, encoded by k141_2639_1.

Subsystem: Galactose metabolism